# Biosynthesis of cofactors - Idiomarina sp. PL1-037 (part 1 of 2)
KEGG pathway idp01240
Organism: Idiomarina sp. PL1-037 (Prokaryotes > Bacteria > other Gammaproteobacteria > Idiomarina)
The steps and any description are KEGG's general ones. This genome's genes are matched to them by orthology.
Class: Pathway map

[Heme biosynthesis, plants and bacteria, glutamate => heme (module M00121, complete in this genome)]
1) L-Glutamate => L-Glutamyl-tRNA(Glu). tRNA(Glu) + L-Glutamate + ATP <=> L-Glutamyl-tRNA(Glu) + Diphosphate + AMP (R05578, EC 6.1.1.17). Catalysed by glutamyl-tRNA synthetase: gltX (U0358_09080).
2) L-Glutamyl-tRNA(Glu) => (S)-4-Amino-5-oxopentanoate. L-Glutamyl-tRNA(Glu) + NADPH + H+ <=> (S)-4-Amino-5-oxopentanoate + tRNA(Glu) + NADP+ (R04109, EC 1.2.1.70). Catalysed by glutamyl-tRNA reductase: hemA (U0358_05300).
3) (S)-4-Amino-5-oxopentanoate => 5-Aminolevulinate. 5-Aminolevulinate <=> (S)-4-Amino-5-oxopentanoate (R02272, EC 5.4.3.8). Catalysed by glutamate-1-semialdehyde 2,1-aminomutase: hemL (U0358_11540).
4) 5-Aminolevulinate => Porphobilinogen. 2 5-Aminolevulinate <=> Porphobilinogen + 2 H2O (R00036, EC 4.2.1.24). Catalysed by porphobilinogen synthase: hemB (U0358_12180).
5) Porphobilinogen => Hydroxymethylbilane. 4 Porphobilinogen + H2O <=> Hydroxymethylbilane + 4 Ammonia (R00084, EC 2.5.1.61). Catalysed by hydroxymethylbilane synthase: hemC (U0358_13145).
6) Hydroxymethylbilane => Uroporphyrinogen III. Hydroxymethylbilane <=> Uroporphyrinogen III + H2O (R03165, EC 4.2.1.75). Catalysed by uroporphyrinogen-III synthase: U0358_13150.
7) Uroporphyrinogen III => Coproporphyrinogen III. Uroporphyrinogen III <=> Coproporphyrinogen III + 4 CO2 (R03197, EC 4.1.1.37). Catalysed by uroporphyrinogen decarboxylase: hemE (U0358_11885).
8) Coproporphyrinogen III => Protoporphyrinogen IX. Coproporphyrinogen III + Oxygen <=> Protoporphyrinogen IX + 2 CO2 + 2 H2O (R03220, EC 1.3.3.3). Catalysed by coproporphyrinogen III oxidase: hemF (U0358_00430). Alternatively: Coproporphyrinogen III + 2 S-Adenosyl-L-methionine <=> Protoporphyrinogen IX + 2 CO2 + 2 L-Methionine + 2 5'-Deoxyadenosine (R06895, EC 1.3.98.3). Catalysed by oxygen-independent coproporphyrinogen III oxidase: hemN (U0358_01070).
9) Protoporphyrinogen IX => Protoporphyrin. Protoporphyrinogen IX + 3 Acceptor <=> Protoporphyrin + 3 Reduced acceptor (R12605, EC 1.3.99.-). Catalysed by protoporphyrinogen IX oxidase: hemJ (U0358_11530).
10) Protoporphyrin => Heme. Protoporphyrin + Fe2+ <=> Heme + 2 H+ (R00310, EC 4.98.1.1). Catalysed by protoporphyrin/coproporphyrin ferrochelatase: hemH (U0358_12085).

[Riboflavin biosynthesis, plants and bacteria, GTP => riboflavin/FMN/FAD (module M00125, complete in this genome)]
1) GTP => 2,5-Diamino-6-(5-phospho-D-ribosylamino)pyrimidin-4(3H)-one. GTP + 4 H2O <=> Formate + 2,5-Diamino-6-(5-phospho-D-ribosylamino)pyrimidin-4(3H)-one + 2 Orthophosphate (R00425, EC 3.5.4.25). Catalysed by 3,4-dihydroxy 2-butanone 4-phosphate synthase / GTP cyclohydrolase II: ribBA (U0358_09565).
2) 2,5-Diamino-6-(5-phospho-D-ribosylamino)pyrimidin-4(3H)-one => 5-Amino-6-(5'-phosphoribosylamino)uracil. 2,5-Diamino-6-(5-phospho-D-ribosylamino)pyrimidin-4(3H)-one + H2O <=> 5-Amino-6-(5'-phosphoribosylamino)uracil + Ammonia (R03459, EC 3.5.4.26). Catalysed by diaminohydroxyphosphoribosylaminopyrimidine deaminase / 5-amino-6-(5-phosphoribosylamino)uracil reductase: ribD (U0358_09570).
3) 5-Amino-6-(5'-phosphoribosylamino)uracil => 5-Amino-6-(5'-phospho-D-ribitylamino)uracil. 5-Amino-6-(5'-phospho-D-ribitylamino)uracil + NADP+ <=> 5-Amino-6-(5'-phosphoribosylamino)uracil + NADPH + H+ (R03458, EC 1.1.1.193). Catalysed by diaminohydroxyphosphoribosylaminopyrimidine deaminase / 5-amino-6-(5-phosphoribosylamino)uracil reductase: ribD.
4) 5-Amino-6-(5'-phospho-D-ribitylamino)uracil => 5-Amino-6-(1-D-ribitylamino)uracil. 5-Amino-6-(5'-phospho-D-ribitylamino)uracil + H2O <=> 5-Amino-6-(1-D-ribitylamino)uracil + Orthophosphate (R07280, EC 3.1.3.104). Catalysed by FMN hydrolase / 5-amino-6-(5-phospho-D-ribitylamino)uracil phosphatase: U0358_13115.
5) New starting compound: D-Ribulose 5-phosphate => L-3,4-Dihydroxybutan-2-one 4-phosphate. D-Ribulose 5-phosphate <=> L-3,4-Dihydroxybutan-2-one 4-phosphate + Formate (R07281, EC 4.1.99.12). Catalysed by 3,4-dihydroxy 2-butanone 4-phosphate synthase / GTP cyclohydrolase II: ribBA.
6) 5-Amino-6-(1-D-ribitylamino)uracil + L-3,4-Dihydroxybutan-2-one 4-phosphate => 6,7-Dimethyl-8-(D-ribityl)lumazine. 5-Amino-6-(1-D-ribitylamino)uracil + L-3,4-Dihydroxybutan-2-one 4-phosphate <=> 6,7-Dimethyl-8-(D-ribityl)lumazine + 2 H2O + Orthophosphate (R04457, EC 2.5.1.78). Catalysed by 6,7-dimethyl-8-ribityllumazine synthase: ribE (U0358_10885).
7) 6,7-Dimethyl-8-(D-ribityl)lumazine => Riboflavin. 2 6,7-Dimethyl-8-(D-ribityl)lumazine <=> Riboflavin + 5-Amino-6-(1-D-ribitylamino)uracil (R00066, EC 2.5.1.9). Catalysed by riboflavin synthase: U0358_07480.
8) Riboflavin => FMN. ATP + Riboflavin <=> ADP + FMN (R00549, EC 2.7.1.26). Catalysed by riboflavin kinase / FMN adenylyltransferase: ribF (U0358_04235).
9) FMN => FAD. ATP + FMN <=> Diphosphate + FAD (R00161, EC 2.7.7.2). Catalysed by riboflavin kinase / FMN adenylyltransferase: ribF.

[Ubiquinone biosynthesis, prokaryotes, chorismate (+ polyprenyl-PP) => ubiquinol (module M00117, complete in this genome)]
1) Chorismate <=> 4-Hydroxybenzoate. 4-Hydroxybenzoate + Pyruvate <=> Chorismate (R01302, EC 4.1.3.40). Catalysed by chorismate lyase: U0358_01475.
2) 4-Hydroxybenzoate + all-trans-Polyprenyl diphosphate => 4-Hydroxy-3-polyprenylbenzoate. all-trans-Polyprenyl diphosphate + 4-Hydroxybenzoate <=> 4-Hydroxy-3-polyprenylbenzoate + Diphosphate (R05000, EC 2.5.1.39). Catalysed by 4-hydroxybenzoate polyprenyltransferase: ubiA (U0358_01470).
3) 4-Hydroxy-3-polyprenylbenzoate => 2-Polyprenylphenol. 2-Polyprenylphenol + CO2 <=> 4-Hydroxy-3-polyprenylbenzoate (R04985, EC 4.1.1.98). Catalysed by 4-hydroxy-3-polyprenylbenzoate decarboxylase: ubiD (U0358_12155); flavin prenyltransferase: U0358_11615.
4) 2-Polyprenylphenol => 2-Polyprenyl-6-hydroxyphenol. 2-Polyprenylphenol + NADPH + H+ + Oxygen <=> 2-Polyprenyl-6-hydroxyphenol + NADP+ + H2O (R08768, EC 1.14.13.240). Catalysed by 2-polyprenylphenol 6-hydroxylase: U0358_10650.
5) 2-Polyprenyl-6-hydroxyphenol => 2-Polyprenyl-6-methoxyphenol. 2-Polyprenyl-6-hydroxyphenol + S-Adenosyl-L-methionine <=> 2-Polyprenyl-6-methoxyphenol + S-Adenosyl-L-homocysteine (R08769, EC 2.1.1.222). Catalysed by 2-polyprenyl-6-hydroxyphenyl methylase / 3-demethylubiquinone-9 3-methyltransferase: ubiG (U0358_07275).
6) 2-Polyprenyl-6-methoxyphenol => 2-Methoxy-6-all-trans-polyprenyl-1,4-benzoquinol. 2-Polyprenyl-6-methoxyphenol + Oxygen <=> 2-Methoxy-6-all-trans-polyprenyl-1,4-benzoquinol + H2O (R12658, EC 1.14.13.-). Catalysed by 2-octaprenyl-6-methoxyphenol hydroxylase: ubiH (U0358_10655).
7) 2-Methoxy-6-all-trans-polyprenyl-1,4-benzoquinol => 5-Methoxy-2-methyl-3-(all-trans-polyprenyl)benzene-1,4-diol. S-Adenosyl-L-methionine + 2-Methoxy-6-all-trans-polyprenyl-1,4-benzoquinol <=> S-Adenosyl-L-homocysteine + 5-Methoxy-2-methyl-3-(all-trans-polyprenyl)benzene-1,4-diol (R09737, EC 2.1.1.201). Catalysed by demethylmenaquinone methyltransferase / 2-methoxy-6-polyprenyl-1,4-benzoquinol methylase: ubiE (U0358_12220).
8) 5-Methoxy-2-methyl-3-(all-trans-polyprenyl)benzene-1,4-diol => 3-Demethylubiquinol. 5-Methoxy-2-methyl-3-(all-trans-polyprenyl)benzene-1,4-diol + Reduced acceptor + Oxygen <=> 3-Demethylubiquinol + Acceptor + H2O (R12067, EC 1.14.99.60). Catalysed by 3-demethoxyubiquinol 3-hydroxylase: U0358_05210.
9) 3-Demethylubiquinol => Ubiquinol. S-Adenosyl-L-methionine + 3-Demethylubiquinol <=> S-Adenosyl-L-homocysteine + Ubiquinol (R12657, EC 2.1.1.64). Catalysed by 2-polyprenyl-6-hydroxyphenyl methylase / 3-demethylubiquinone-9 3-methyltransferase: ubiG.

[Thiamine biosynthesis, prokaryotes, AIR (+ DXP/tyrosine) => TMP/TPP (module M00127, complete in this genome)]
1) Sulfur-carrier protein => Adenylyl-[sulfur-carrier protein]. Sulfur-carrier protein + ATP <=> Adenylyl-[sulfur-carrier protein] + Diphosphate (R07459, EC 2.7.7.73). Catalysed by sulfur carrier protein ThiS adenylyltransferase: U0358_06025.
2) Adenylyl-[sulfur-carrier protein] => Thiocarboxy-[sulfur-carrier protein]. [Enzyme]-S-sulfanylcysteine + Adenylyl-[sulfur-carrier protein] + Reduced acceptor <=> AMP + Thiocarboxy-[sulfur-carrier protein] + [Enzyme]-cysteine + Acceptor (R07461, EC 2.8.1.4). Catalysed by tRNA uracil 4-sulfurtransferase: thiI (U0358_10840).
3) New starting compound: L-Tyrosine => Iminoglycine. L-Tyrosine + S-Adenosyl-L-methionine + Reduced acceptor <=> Iminoglycine + 4-Cresol + 5'-Deoxyadenosine + L-Methionine + Acceptor (R10246, EC 4.1.99.19). Catalysed by 2-iminoacetate synthase: thiH (U0358_06010).
4) 1-Deoxy-D-xylulose 5-phosphate + Iminoglycine + Thiocarboxy-[sulfur-carrier protein] => 2-[(2R,5Z)-2-Carboxy-4-methylthiazol-5(2H)-ylidene]ethyl phosphate. 1-Deoxy-D-xylulose 5-phosphate + Iminoglycine + Thiocarboxy-[sulfur-carrier protein] <=> 2-[(2R,5Z)-2-Carboxy-4-methylthiazol-5(2H)-ylidene]ethyl phosphate + Sulfur-carrier protein + 2 H2O (R10247, EC 2.8.1.10). Catalysed by thiazole synthase: U0358_06015.
5) 2-[(2R,5Z)-2-Carboxy-4-methylthiazol-5(2H)-ylidene]ethyl phosphate => 2-(2-Carboxy-4-methylthiazol-5-yl)ethyl phosphate. Reaction R09977. No gene is listed for this step.
6) New starting compound: Aminoimidazole ribotide => 4-Amino-2-methyl-5-(phosphooxymethyl)pyrimidine. Aminoimidazole ribotide + S-Adenosyl-L-methionine <=> 4-Amino-2-methyl-5-(phosphooxymethyl)pyrimidine + 5'-Deoxyadenosine + L-Methionine + Formate + CO (R03472, EC 4.1.99.17). Catalysed by phosphomethylpyrimidine synthase: thiC (U0358_06035).
7) 4-Amino-2-methyl-5-(phosphooxymethyl)pyrimidine => 4-Amino-5-hydroxymethyl-2-methylpyrimidine diphosphate. ATP + 4-Amino-2-methyl-5-(phosphooxymethyl)pyrimidine <=> ADP + 4-Amino-5-hydroxymethyl-2-methylpyrimidine diphosphate (R04509, EC 2.7.4.7). Catalysed by hydroxymethylpyrimidine kinase / phosphomethylpyrimidine kinase / thiamine-phosphate diphosphorylase: thiE (U0358_06030).
8) 4-Amino-5-hydroxymethyl-2-methylpyrimidine diphosphate + 2-(2-Carboxy-4-methylthiazol-5-yl)ethyl phosphate => Thiamin monophosphate. 4-Amino-5-hydroxymethyl-2-methylpyrimidine diphosphate + 2-(2-Carboxy-4-methylthiazol-5-yl)ethyl phosphate <=> Thiamin monophosphate + Diphosphate + CO2 (R10712, EC 2.5.1.3). Catalysed by hydroxymethylpyrimidine kinase / phosphomethylpyrimidine kinase / thiamine-phosphate diphosphorylase: thiE.
9) Thiamin monophosphate => Thiamin diphosphate. ATP + Thiamin monophosphate <=> ADP + Thiamin diphosphate (R00617, EC 2.7.4.16). Catalysed by thiamine-monophosphate kinase: thiL (U0358_10875).

[Ubiquinone biosynthesis, O2-independent, prokaryotes, chorismate (+ polyprenyl-PP) => ubiquinol (module M00989, complete in this genome)]
1) Chorismate <=> 4-Hydroxybenzoate. Reaction R01302 (U0358_01475), as in step 1 of module M00117.
2) 4-Hydroxybenzoate + all-trans-Polyprenyl diphosphate => 4-Hydroxy-3-polyprenylbenzoate. Reaction R05000 (ubiA), as in step 2 of module M00117.
3) 4-Hydroxy-3-polyprenylbenzoate => 2-Polyprenylphenol. Reaction R04985 (ubiD, U0358_11615), as in step 3 of module M00117.
4) 2-Polyprenylphenol => 2-Polyprenyl-6-hydroxyphenol. 2-Polyprenylphenol + Prephenate + Acceptor <=> 2-Polyprenyl-6-hydroxyphenol + Phenylpyruvate + CO2 + Reduced acceptor (R13439, EC 1.97.1.15). Catalysed by 2-(all-trans-polyprenyl)phenol 6-hydroxylase (prephenate) UbiU: U0358_01080; 2-(all-trans-polyprenyl)phenol 6-hydroxylase (prephenate) UbiV: U0358_01085.
5) 2-Polyprenyl-6-hydroxyphenol => 2-Polyprenyl-6-methoxyphenol. Reaction R08769 (ubiG), as in step 5 of module M00117.
6) 2-Polyprenyl-6-methoxyphenol => 2-Methoxy-6-all-trans-polyprenyl-1,4-benzoquinol. 2-Polyprenyl-6-methoxyphenol + Prephenate + Acceptor <=> 2-Methoxy-6-all-trans-polyprenyl-1,4-benzoquinol + Phenylpyruvate + CO2 + Reduced acceptor (R13440, EC 1.97.1.15). Catalysed by 2-(all-trans-polyprenyl)phenol 6-hydroxylase (prephenate) UbiU: U0358_01080; 2-(all-trans-polyprenyl)phenol 6-hydroxylase (prephenate) UbiV: U0358_01085.
7) 2-Methoxy-6-all-trans-polyprenyl-1,4-benzoquinol => 5-Methoxy-2-methyl-3-(all-trans-polyprenyl)benzene-1,4-diol. Reaction R09737 (ubiE), as in step 7 of module M00117.
8) 5-Methoxy-2-methyl-3-(all-trans-polyprenyl)benzene-1,4-diol => 3-Demethylubiquinol. 5-Methoxy-2-methyl-3-(all-trans-polyprenyl)benzene-1,4-diol + Prephenate + Acceptor <=> 3-Demethylubiquinol + Phenylpyruvate + CO2 + Reduced acceptor (R13441, EC 1.97.1.15). Catalysed by 2-(all-trans-polyprenyl)phenol 6-hydroxylase (prephenate) UbiU: U0358_01080; 2-(all-trans-polyprenyl)phenol 6-hydroxylase (prephenate) UbiV: U0358_01085.
9) 3-Demethylubiquinol => Ubiquinol. Reaction R12657 (ubiG), as in step 9 of module M00117.

[Tetrahydrofolate biosynthesis, GTP => THF (module M00126, complete in this genome)]
1) GTP => Formamidopyrimidine nucleoside triphosphate. GTP + H2O <=> Formamidopyrimidine nucleoside triphosphate (R00428, EC 3.5.4.16). Catalysed by GTP cyclohydrolase IB: folE2 (U0358_02560).
2) Formamidopyrimidine nucleoside triphosphate => 2,5-Diaminopyrimidine nucleoside triphosphate. Formamidopyrimidine nucleoside triphosphate + H2O <=> 2,5-Diaminopyrimidine nucleoside triphosphate + Formate (R05046, EC 3.5.4.16). Catalysed by GTP cyclohydrolase IB: folE2.
3) 2,5-Diaminopyrimidine nucleoside triphosphate <=> 2,5-Diamino-6-(5'-triphosphoryl-3',4'-trihydroxy-2'-oxopentyl)-amino-4-oxopyrimidine (R05048, EC 3.5.4.16). Catalysed by GTP cyclohydrolase IB: folE2.
4) 2,5-Diamino-6-(5'-triphosphoryl-3',4'-trihydroxy-2'-oxopentyl)-amino-4-oxopyrimidine => 7,8-Dihydroneopterin 3'-triphosphate. 7,8-Dihydroneopterin 3'-triphosphate + H2O <=> 2,5-Diamino-6-(5'-triphosphoryl-3',4'-trihydroxy-2'-oxopentyl)-amino-4-oxopyrimidine (R04639, EC 3.5.4.16). Catalysed by GTP cyclohydrolase IB: folE2.
5) 7,8-Dihydroneopterin 3'-triphosphate => Dihydroneopterin phosphate. Reaction R04638. No gene is listed for this step.
6) Dihydroneopterin phosphate => 7,8-Dihydroneopterin. Reaction R04621. No gene is listed for this step.
- Alternative to steps 5-6: 7,8-Dihydroneopterin 3'-triphosphate => 7,8-Dihydroneopterin. 7,8-Dihydroneopterin 3'-triphosphate + 3 H2O <=> 7,8-Dihydroneopterin + 3 Orthophosphate (R04620, EC 3.1.3.1). Catalysed by alkaline phosphatase: U0358_08375, U0358_08380, U0358_10305; alkaline phosphatase D: U0358_09140, U0358_10110, U0358_11095.
7) 7,8-Dihydroneopterin => 6-(Hydroxymethyl)-7,8-dihydropterin. 7,8-Dihydroneopterin <=> Glycolaldehyde + 6-(Hydroxymethyl)-7,8-dihydropterin (R03504, EC 4.1.2.25). Catalysed by 7,8-dihydroneopterin aldolase/epimerase/oxygenase: folB (U0358_10090).
8) 6-(Hydroxymethyl)-7,8-dihydropterin => 6-Hydroxymethyl-7,8-dihydropterin diphosphate. ATP + 6-(Hydroxymethyl)-7,8-dihydropterin <=> AMP + 6-Hydroxymethyl-7,8-dihydropterin diphosphate (R03503, EC 2.7.6.3). Catalysed by 2-amino-4-hydroxy-6-hydroxymethyldihydropteridine diphosphokinase: folK (U0358_08060), folK (U0358_10085), folK (U0358_11580).
9) From the product of step 7: 6-(Hydroxymethyl)-7,8-dihydropterin => Dihydropteroate. 6-(Hydroxymethyl)-7,8-dihydropterin + 4-Aminobenzoate <=> Dihydropteroate + H2O (R03066, EC 2.5.1.15). Catalysed by dihydropteroate synthase: folP (U0358_05025).
10) From the product of step 8: 6-Hydroxymethyl-7,8-dihydropterin diphosphate => Dihydropteroate. 6-Hydroxymethyl-7,8-dihydropterin diphosphate + 4-Aminobenzoate <=> Diphosphate + Dihydropteroate (R03067, EC 2.5.1.15). Catalysed by dihydropteroate synthase: folP.
11) Dihydropteroate => Dihydrofolate. ATP + Dihydropteroate + L-Glutamate <=> ADP + Orthophosphate + Dihydrofolate (R02237, EC 6.3.2.12, 6.3.2.17). Catalysed by dihydrofolate synthase / folylpolyglutamate synthase: folC (U0358_04795).
12) Dihydrofolate <=> Tetrahydrofolate. Tetrahydrofolate + NAD+ <=> Dihydrofolate + NADH + H+ (R00936, EC 1.5.1.3). Catalysed by dihydrofolate reductase: folA (U0358_02505). Alternatively: Tetrahydrofolate + NADP+ <=> Dihydrofolate + NADPH + H+ (R00939, EC 1.5.1.3). Catalysed by dihydrofolate reductase: folA.

[Pyridoxal phosphate biosynthesis, erythrose-4P => pyridoxal-P (module M00124, complete in this genome)]
1) D-Erythrose 4-phosphate <=> 4-Phospho-D-erythronate. D-Erythrose 4-phosphate + NAD+ + H2O <=> 4-Phospho-D-erythronate + NADH + H+ (R01825, EC 1.2.1.72). Catalysed by D-erythrose 4-phosphate dehydrogenase: epd (U0358_11380).
2) 4-Phospho-D-erythronate <=> 2-Oxo-3-hydroxy-4-phosphobutanoate. 4-Phospho-D-erythronate + NAD+ <=> 2-Oxo-3-hydroxy-4-phosphobutanoate + NADH + H+ (R04210, EC 1.1.1.290). Catalysed by erythronate-4-phosphate dehydrogenase: U0358_04770.
3) 2-Oxo-3-hydroxy-4-phosphobutanoate <=> O-Phospho-4-hydroxy-L-threonine. O-Phospho-4-hydroxy-L-threonine + 2-Oxoglutarate <=> 2-Oxo-3-hydroxy-4-phosphobutanoate + L-Glutamate (R05085, EC 2.6.1.52). Catalysed by phosphoserine aminotransferase: serC (U0358_07265).
4) O-Phospho-4-hydroxy-L-threonine => 2-Amino-3-oxo-4-phosphonooxybutyrate. O-Phospho-4-hydroxy-L-threonine + NAD+ <=> 2-Amino-3-oxo-4-phosphonooxybutyrate + NADH + H+ (R05681, EC 1.1.1.262). Catalysed by 4-hydroxythreonine-4-phosphate dehydrogenase: pdxA (U0358_11470).
5) 2-Amino-3-oxo-4-phosphonooxybutyrate => 3-Amino-2-oxopropyl phosphate. 2-Amino-3-oxo-4-phosphonooxybutyrate <=> 3-Amino-2-oxopropyl phosphate + CO2 (R07406, EC 1.1.1.262). Catalysed by 4-hydroxythreonine-4-phosphate dehydrogenase: pdxA.
6) 3-Amino-2-oxopropyl phosphate => Pyridoxine phosphate. 3-Amino-2-oxopropyl phosphate + 1-Deoxy-D-xylulose 5-phosphate <=> Pyridoxine phosphate + Orthophosphate + 2 H2O (R05838, EC 2.6.99.2). Catalysed by pyridoxine 5-phosphate synthase: pdxJ (U0358_05895).
7) Pyridoxine phosphate => Pyridoxal phosphate. Pyridoxine phosphate + Oxygen <=> Hydrogen peroxide + Pyridoxal phosphate (R00278, EC 1.4.3.5). Catalysed by pyridoxamine 5'-phosphate oxidase: pdxH (U0358_03795).

[Pyrimidine ribonucleotide biosynthesis, UMP => UDP/UTP,CDP/CTP (module M00052, complete in this genome)]
1) UMP <=> UDP. ATP + UMP <=> ADP + UDP (R00158, EC 2.7.4.22). Catalysed by uridylate kinase: pyrH (U0358_05710).
2) UDP <=> UTP. ATP + UDP <=> ADP + UTP (R00156, EC 2.7.4.6). Catalysed by nucleoside-diphosphate kinase: ndk (U0358_10440).
3) UTP => CTP. ATP + UTP + Ammonia <=> ADP + Orthophosphate + CTP (R00571, EC 6.3.4.2). Catalysed by CTP synthase: U0358_05995. Alternatively: ATP + UTP + L-Glutamine + H2O <=> ADP + Orthophosphate + CTP + L-Glutamate (R00573, EC 6.3.4.2). Catalysed by CTP synthase: U0358_05995.
4) CTP <=> CDP. ATP + CDP <=> ADP + CTP (R00570, EC 2.7.4.6). Catalysed by nucleoside-diphosphate kinase: ndk.

[NAD biosynthesis, aspartate => quinolinate => NAD (module M00115, complete in this genome)]
1) L-Aspartate => Iminoaspartate. L-Aspartate + Oxygen <=> Iminoaspartate + Hydrogen peroxide (R00481, EC 1.4.3.16). Catalysed by L-aspartate oxidase: nadB (U0358_05845).
2) Iminoaspartate => Quinolinate. Quinolinate + 2 H2O + Orthophosphate <=> Iminoaspartate + Glycerone phosphate (R04292, EC 2.5.1.72). Catalysed by quinolinate synthase: nadA (U0358_04505).
3) Quinolinate => Nicotinate D-ribonucleotide. Nicotinate D-ribonucleotide + Diphosphate + CO2 <=> Quinolinate + 5-Phospho-alpha-D-ribose 1-diphosphate (R03348, EC 2.4.2.19). Catalysed by nicotinate-nucleotide pyrophosphorylase (carboxylating): nadC (U0358_02385).
4) Nicotinate D-ribonucleotide => Deamino-NAD+. ATP + Nicotinate D-ribonucleotide <=> Diphosphate + Deamino-NAD+ (R03005, EC 2.7.7.18). Catalysed by nicotinate-nucleotide adenylyltransferase: nadD (U0358_05155).
5) Deamino-NAD+ => NAD+. ATP + Deamino-NAD+ + L-Glutamine + H2O <=> AMP + Diphosphate + NAD+ + L-Glutamate (R00257, EC 6.3.5.1). Catalysed by NAD+ synthase (glutamine-hydrolysing): U0358_03910.
